Glycolysis/Gluconeogenesis in an organism that the file does not name
Subsystem of Halo_GEM_v1.1 (Halo-GEM), a genome-scale metabolic model of an organism that the file does not name. It holds 13 reactions and 17 genes.

- D-Glycerate 2-phosphate <=> H2O + Phosphoenolpyruvate in the cytosol. Enolase (EC 4.2.1.11), encoded by TD01GL000733. Rhea 10164, 10165; KEGG R00658; MetaNetX MNXR97932.
- ADP + Phosphoenolpyruvate + H+ => ATP + Pyruvate in the cytosol. Pyruvate kinase (EC 2.7.1.40), encoded by TD01GL001411 or TD01GL003014. Rhea 18157, 18158; KEGG R00200; MetaNetX MNXR103371.
- ATP + H2O + Pyruvate => AMP + Phosphate + Phosphoenolpyruvate + 2 H+ in the cytosol. Phosphoenolpyruvate synthase (EC 2.7.9.2), encoded by TD01GL001683. Rhea 11364, 11365; KEGG R00199; MetaNetX MNXR103140.
- CoA + NAD+ + Pyruvate => Acetyl-CoA + CO2 + NADH in the cytosol. Pyruvate dehydrogenase (EC 1.2.1.-, 1.2.1.51, 1.2.4.1, 1.8.1.4, 2.3.1.12), encoded by TD01GL001060 and TD01GL003062 and TD01GL003063. Rhea 28042, 28043; KEGG R00209; MetaNetX MNXR102425.
- D-Glycerate 2-phosphate <=> 3-Phospho-D-glycerate in the cytosol. Phosphoglycerate mutase (EC 5.4.2.1, 5.4.2.11, 5.4.2.12), encoded by TD01GL000030. Rhea 15901, 15902; KEGG R01518; MetaNetX MNXR102547.
- ATP + 3-Phospho-D-glycerate <=> ADP + 3-Phospho-D-glyceroyl phosphate in the cytosol. Phosphoglycerate kinase (EC 2.7.2.3), encoded by TD01GL000049. Rhea 14801, 14802; KEGG R01512; MetaNetX MNXR102538.
- ATP + D-Fructose 6-phosphate => ADP + D-Fructose 1,6-bisphosphate + H+ in the cytosol. Phosphofructokinase (EC 2.7.1.11), encoded by TD01GL002038. Rhea 16109, 16110; MetaNetX MNXR102507.
- D-Fructose 1,6-bisphosphate <=> Dihydroxyacetone phosphate + Glyceraldehyde 3-phosphate in the cytosol. Fructose-bisphosphate aldolase (EC 4.1.2.13), encoded by TD01GL000048. Rhea 14729, 14730; KEGG R01068; MetaNetX MNXR99459.
- Dihydroxyacetone phosphate <=> Glyceraldehyde 3-phosphate in the cytosol. Triose-phosphate isomerase (EC 5.3.1.1), encoded by TD01GL000357. Rhea 18585, 18586; KEGG R01015; MetaNetX MNXR104918.
- D-Fructose 6-phosphate <=> Dihydroxyacetone + Glyceraldehyde 3-phosphate in the cytosol. Fructose 6-phosphate aldolase (EC 4.1.2.-), encoded by TD01GL001283. Rhea 28002, 28003; MetaNetX MNXR99075.
- D-Glucose 6-phosphate <=> D-Fructose 6-phosphate in the cytosol. Glucose-6-phosphate isomerase (EC 5.3.1.9), encoded by TD01GL001404 or TD01GL002404. MetaNetX MNXR102535.
- H2O + D-Glucose 6-phosphate => Phosphate + D-Glucose in the cytosol. Glucose-6-phosphate phosphatase (EC 3.1.3.58, 3.1.3.9), encoded by TD01GL001075. Rhea 16689, 16690; KEGG R00303; MetaNetX MNXR99912.
- ATP + D-Glucose => ADP + D-Glucose 6-phosphate + H+ in the cytosol. Hexokinase (D-glucose:ATP) (EC 2.7.1.1, 2.7.1.2), encoded by TD01GL001443. Rhea 17825, 17826; KEGG R00299; MetaNetX MNXR100612.

Genes: TD01GL002038, TD01GL001411, TD01GL003014, TD01GL000733, TD01GL001683, TD01GL001404, TD01GL002404, TD01GL000049, TD01GL001075, TD01GL001060, TD01GL003062, TD01GL003063, TD01GL001443, TD01GL000030, TD01GL000357, TD01GL000048, TD01GL001283